biotin biosynthesis I in Lelliottia amnigena
Subsystem of 61646.0 (lanl/friendlyNets), a genome-scale metabolic model of Lelliottia amnigena. It holds 10 reactions and 7 genes.
The model file names no subsystems; reactions are grouped by the subsystem or pathway that their identifiers have in BiGG, VMH, KEGG or MetaCyc, so a group may be only a fragment of its pathway.

- S-Adenosyl-L-methionine + Malonyl-acyl-carrierprotein- ⇌ S-Adenosyl-homocysteine + Malonyl-acp-methyl-ester in the cytosol. rxn41452_c0 (EC 2.1.1.197), encoded by QXZ18678.1.
- Malonyl-acp-methyl-ester + Malonyl-acyl-carrierprotein- ⇌ CO2 + ACP + 3-Ketoglutaryl-ACP-methyl-ester in the cytosol. 3-oxo-glutaryl-[acp] methyl ester synthase, encoded by QXZ21040.1 or QXZ18373.1.
- 3-Ketoglutaryl-ACP-methyl-ester + NADPH + H+ ⇌ 3-Hydroxyglutaryl-ACP-methyl-ester + NADP in the cytosol. 3-oxo-glutaryl-[acp] methyl ester reductase (EC 1.1.1.100), encoded by QXZ18375.1.
- 3-Hydroxyglutaryl-ACP-methyl-ester → H2O + Enoylglutaryl-ACP-methyl-esters in the cytosol. RXN-11477 (EC 4.2.1.59), encoded by QXZ19178.1.
- Enoylglutaryl-ACP-methyl-esters + NADPH + H+ ⇌ Glutaryl-ACP-methyl-esters + NADP in the cytosol. RXN-11478 (EC 1.3.1.10), encoded by QXZ17724.1.
- Malonyl-acyl-carrierprotein- + Glutaryl-ACP-methyl-esters → CO2 + ACP + 3-Ketopimeloyl-ACP-methyl-esters in the cytosol. RXN-11479 (EC 2.3.1.41), encoded by QXZ21040.1.
- 3-Ketopimeloyl-ACP-methyl-esters + NADPH + H+ ⇌ NADP + 3-hydroxypimeloyl-ACP-methyl-esters in the cytosol. 3-oxo-pimeloyl-[acp] methyl ester reductase (EC 1.1.1.100), encoded by QXZ18375.1.
- 3-hydroxypimeloyl-ACP-methyl-esters → H2O + Enoylpimeloyl-ACP-methyl-esters in the cytosol. RXN-11481 (EC 4.2.1.59), encoded by QXZ19178.1.
- Enoylpimeloyl-ACP-methyl-esters + NADPH + H+ ⇌ NADP + O-[S-(6-methoxycarbonylhexanoyl)pantetheine-4'-phosphoryl]-L-serine(1-) residue in the cytosol. RXN-11482 (EC 1.3.1.10), encoded by QXZ17724.1.
- 2 S-Adenosyl-L-methionine + L-Cysteine + Dethiobiotin → L-Alanine + 2 L-Methionine + BIOT + 2 5'-Deoxyadenosine in the cytosol. biotin synthase (EC 2.8.1.6), encoded by QXZ18680.1.